One subsystem of AGORA2 Enterococcus faecalis B2687, a genome-scale metabolic model of Enterococcus faecalis B2687, version 2.01: 6 reactions and 7 genes.

reaction | equation | compartment | EC | gene rule | PMID
Alanine glyoxylate aminotransferase (irreversible) | L-alanine + glyoxylate => Glycine + Pyruvate | cytosol | 2.6.1.44 | SOK_RS04250 and SOK_RS04250 | -
Alanine Racemase | L-alanine <=> D-alanine | cytosol | 5.1.1.1 | 1157389.3.1144.peg | -
D-alanine--D-alanine ligase (EC 6.3.2.4) | 2 D-alanine + ATP => ADP + D-Alanyl-D-alanine + proton + hydrogenphosphate | cytosol | 6.3.2.4 | - | -
Argininosuccinate Lyase | N(omega)-(L-Arginino)succinate <=> L-arginine + Fumarate | cytosol | 4.3.2.1 | 1157389.3.2532_25.peg | -
L-Asparagine Amidohydrolase / Cyanoamino Acid Metabolism / Nitrogen Metabolism Ec:3.5.1.1 Ec:3.5.1.38 | L-asparagine + Water => L-aspartate + Ammonium | cytosol | 3.5.1.38 | 1157389.3.1447_15.peg | -
Aspartate Transaminase | 2-Oxoglutarate + L-aspartate <=> L-glutamate + Oxaloacetate | cytosol | 2.6.1.1 | 1157389.3.1185.peg or 1157389.3.2542.peg or 1157389.3.467.peg | -

Genes: SOK_RS04250, 1157389.3.1144.peg, 1157389.3.2532_25.peg, 1157389.3.1185.peg, 1157389.3.2542.peg, 1157389.3.467.peg, 1157389.3.1447_15.peg

Subsystem: Alanine and aspartate metabolism